Tetrahydrobiopterin metabolism in Homo sapiens
Subsystem of Th17_SpecificModel_matlab (HelikarLab/COMO), a genome-scale metabolic model of Homo sapiens. It holds 13 reactions and 4 genes.

- 6-Pyruvoyl-5,6,7,8-Tetrahydropterin + H+ + NADPH → 6-Lactoyl-5,6,7,8-Tetrahydropterin + NADP+ in the cytoplasm. 6-Lactoyl-5,6,7,8-tetrahydropterin:NADP+ 2-oxidoreductase Folate biosynthesis EC:1.1.1.220, encoded by SPR.
- 6-Lactoyl-5,6,7,8-Tetrahydropterin + H+ + NADPH → NADP+ + 5,6,7,8-Tetrahydrobiopterin in the cytoplasm. Tetrahydrobiopterin:NADP+ oxidoreductase Folate biosynthesis EC:1.1.1.153, encoded by SPR.
- 4A-Hydroxytetrahydrobiopterin ⇌ Quinonoid Dihydrobiopterin + H2O in the cytoplasm. 4A-Hydroxytetrahydrobiopterin Dehydratase (EC 4.2.1.96), no gene assigned.
- O2-4A-Cyclic-Tetrahydrobiopterin ⇌ Quinonoid Dihydrobiopterin in the cytoplasm. RE2660 (EC 3.2.1.31), no gene assigned.
- 4A-Hydroxytetrahydrobiopterin ⇌ Quinonoid Dihydrobiopterin + H2O in the nucleus. 4A-Hydroxytetrahydrobiopterin Dehydratase (EC 4.2.1.96), encoded by PCBD1 or PCBD2.
- O2-4A-Cyclic-Tetrahydrobiopterin ⇌ Quinonoid Dihydrobiopterin in the nucleus. 4A-Hydroxytetrahydrobiopterin Dehydratase (EC 4.2.1.96), encoded by PCBD1 or PCBD2.
- 4A-Hydroxytetrahydrobiopterin ⇌ O2-4A-Cyclic-Tetrahydrobiopterin + H2O in the cytoplasm. 4A-Hydroxytetrahydrobiopterin Dehydratase (EC 4.2.1.96), no gene assigned.
- 4A-Hydroxytetrahydrobiopterin ⇌ O2-4A-Cyclic-Tetrahydrobiopterin + H2O in the nucleus. 4A-Hydroxytetrahydrobiopterin Dehydratase (EC 4.2.1.96), encoded by PCBD1 or PCBD2.
- 6-Pyruvoyl-5,6,7,8-Tetrahydropterin + 2 H+ + 2 NADPH → 2 NADP+ + 5,6,7,8-Tetrahydrobiopterin in the cytoplasm. Sepiapterin reductase (EC 1.1.1.153), encoded by SPR.
- 4A-Hydroxytetrahydrobiopterin → 6,7-Dihydrobiopterin + H2O in the cytoplasm. Tetrahydrobiopterin-4a-carbinolamine dehydratase (EC 4.2.1.96), encoded by PCBD1. PMID 10727395. SAB  based on PMID 10727395
- 6,7-Dihydrobiopterin + H+ + NADH → NAD+ + 5,6,7,8-Tetrahydrobiopterin in the cytoplasm. 6,7-dihydropteridine reductase (EC 1.5.1.34), encoded by QDPR.
- 5-Methyltetrahydrofolate + 6,7-Dihydrobiopterin → H+ + 5,10-Methylenetetrahydrofolate + 5,6,7,8-Tetrahydrobiopterin in the cytoplasm. 6,7-dihydropteridine reduction (EC 3.5.2.3), no gene assigned.
- 6,7-Dihydrobiopterin + H+ + NADPH → NADP+ + 5,6,7,8-Tetrahydrobiopterin in the cytoplasm. NADPH:6,7-dihydropteridine oxidoreductase Folate biosynthesis EC:1.5.1.34, encoded by QDPR.